One subsystem of AGORA 1.03 Listeria monocytogenes 4b F2365, a genome-scale metabolic model of Listeria monocytogenes 4b F2365: 10 reactions and 10 genes.

1. acyl-carrier protein synthase, EC 2.7.8.7
   apoprotein + CoA → acyl carrier protein + H+ + adenosine 3,5-bismonophosphate(4-)  (cytosol)
   Genes: 265669.14.peg.899

2. 3-methyl-2-oxobutanoate hydroxymethyltransferase, EC 2.1.2.11
   3-methyl-2-oxobutanoate + H2O + 5,10-Methylenetetrahydrofolate → 2-Dehydropantoate + 5,6,7,8-Tetrahydrofolate  (cytosol)
   Genes: 265669.14.peg.1916

3. 2 dehydropantoate 2 reductase
   2-Dehydropantoate + H+ + NADPH ⇌ NADP+ + (R)-Pantoate  (cytosol)
   Genes: 265669.14.peg.2060 or 265669.14.peg.1994

4. pantothenate synthase, EC 6.3.2.1
   beta-alanine + ATP + (R)-Pantoate → AMP + H+ + (R)-Pantothenate + Diphosphate  (cytosol)
   Genes: 265669.14.peg.1915

5. Pantothenate Kinase, EC 2.7.1.33
   ATP + (R)-Pantothenate → D-4-Phosphopantothenate + ADP + H+  (cytosol)
   Genes: 265669.14.peg.233 or 265669.14.peg.938

6. Phosphopantothenate-Cysteine Ligase, EC 6.3.2, 6.3.2.5
   D-4-Phosphopantothenate + ATP + L-cysteine → N-((R)-4-Phosphopantothenoyl)-L-cysteine + AMP + H+ + Diphosphate  (cytosol)
   Genes: 265669.14.peg.1839

7. Phosphopantothenoylcysteine Decarboxylase, EC 4.1.1.36
   N-((R)-4-Phosphopantothenoyl)-L-cysteine + H+ → CO2 + Pantetheine 4-phosphate  (cytosol)
   Genes: 265669.14.peg.1839 and 265669.14.peg.1839

8. Phosphopantetheine Adenylyltransferase (Ec 2.7.7.3)
   ATP + H+ + Pantetheine 4-phosphate → Dephospho-CoA + Diphosphate  (cytosol)
   Genes: 265669.14.peg.2067

9. Dephospho Coenzyme A Kinase, EC 2.7.1.24
   ATP + Dephospho-CoA → ADP + CoA + H+  (cytosol)
   Genes: 265669.14.peg.1574

10. (R)-4-Phosphopantothenate:L-Cysteine Ligase Ec:6.3.2.5
   D-4-Phosphopantothenate + CTP + L-cysteine → N-((R)-4-Phosphopantothenoyl)-L-cysteine + CMP + H+ + Diphosphate  (cytosol)
   Genes: 265669.14.peg.1839

Subsystem: CoA synthesis